Path2Models BMID000000142347: beta-Alanine metabolism
Organism: Aequorivita sublithincola (strain DSM 14238 / LMG 21431 / ACAM 643 / 9-3)
2 reactions and 2 genes.
The model assigns no subsystems; reactions are grouped by the KEGG pathway of their KEGG reaction, so a group may be only a fragment of its pathway. Arrows are two-way because the pipeline did not curate directions.

1. (R)-Pantoate:beta-alanine ligase (AMP-forming), EC 6.3.2.1
   H(+) + diphosphate(3-) + AMP + (R)-pantothenate <-> beta-alanine zwitterion + ATP + (R)-pantoate  (intracellular)
   Genes: Aeqsu_1367

2. L-aspartate 1-carboxy-lyase (beta-alanine-forming), EC 4.1.1.11, 4.1.1.15
   H(+) + L-aspartate(1-) <-> CO(2) + beta-alanine zwitterion  (intracellular)
   Genes: Aeqsu_1368